Model Exported from COBRA Toolbox (emilpaulitz/PCM): Glycine, serine and threonine metabolism
Organism: an organism or community that the file does not name
22 reactions and 30 genes.

1. ATP:L-aspartate 4-phosphotransferase, EC 2.7.2.4
   Adenosine 5-triphosphate + Aspartate → Adenosine 5-diphosphate + Aspartyl-4-phosphate  (chloroplast)
   Genes: ATN13_3G11080 or ATN13_4G26920 or ATN13_5G21110

2. L-Aspartate-4-semialdehyde:NADP+ oxidoreductase (phosphorylating), EC 1.2.1.11
   NADP+ + Orthophosphate + Aspartate 4-semialdehyde ⇌ NADPH + H+, proton + Aspartyl-4-phosphate  (chloroplast)

3. 3-Phospho-D-glycerate:NAD+ 2-oxidoreductase, EC 1.1.1.95
   NAD+ + 3-Phosphoglycerate ⇌ NADH + H+, proton + 3-Phosphohydroxypyruvate  (chloroplast)
   Genes: ATN13_1G26530 or ATN13_3G28720 or ATN13_4G41460

4. L-Homoserine:NAD+ oxidoreductase, EC 1.1.1.3
   NAD+ + Homoserine ⇌ NADH + H+, proton + Aspartate 4-semialdehyde  (chloroplast)
   Genes: ATN13_4G26920

5. L-homoserine:NADP+ oxidoreductase, EC 1.1.1.3
   NADP+ + Homoserine ⇌ NADPH + H+, proton + Aspartate 4-semialdehyde  (chloroplast)
   Genes: ATN13_4G26920

6. p-cumic alcohol:NAD+ oxidoreductase, EC 1.2.1.8
   H2O, water + NAD+ + Betaine aldehyde ⇌ NADH + 2 H+, proton + Betaine  (chloroplast)
   Genes: At1g74920
   Note: Imported from aragem model, gpr from Uniprot

7. choline,reduced-ferredoxin:oxygen oxidoreductase, EC 1.14.15.7
   O2, oxygen + 2 H+, proton + 2 Reduced ferredoxin + Choline → 2 H2O, water + 2 Oxidized ferredoxin + Betaine aldehyde  (chloroplast)
   Genes: At4g29890
   Note: Imported from aragem model, gpr from Uniprot

8. O-phospho-L-serine phosphohydrolase, EC 3.1.3.3
   H2O, water + O-Phosphoserine → Orthophosphate + Serine  (chloroplast)
   Genes: ATN13_1G27380

9. L-serine ammonia-lyase, EC 4.3.1.19, 4.3.1.17
   Serine → Ammonia + Pyruvate  (chloroplast)
   Genes: ATN13_3G18890

10. L-serine:pyruvate aminotransferase, EC 2.6.1.51
   Pyruvate + Serine + H+, proton ⇌ L-Alanine + Hydroxypyruvate  (chloroplast)
   Genes: Potri.001G253300 or Potri.009G047700
   Note: Evidence and GPR from Uniprot or BRENDA

11. D-glycerate:NAD+ 2-oxidoreductase, EC 1.1.1.26, 1.1.1.29, 1.1.1.81
   NADH + Hydroxypyruvate → NAD+ + Glycerate  (chloroplast)
   Note: Imported from aragem model, gpr from Uniprot

12. D-glycerate:NADP+ 2-oxidoreductase, EC 1.1.1.79, 1.1.1.81
   NADPH + Hydroxypyruvate → NADP+ + Glycerate  (chloroplast)
   Genes: At1g17650
   Note: Imported from aragem model, gpr from Uniprot

13. L-serine hydro-lyase [adding 1-C-(indol-3-yl)glycerol 3-phosphate; L-tryptophan and glyceraldehyde-3-phosphate-forming], EC 4.2.1.20
   Serine + Indoleglycerol phosphate → H2O, water + L-Tryptophan + 2 H+, proton + Glyceraldehyde 3-phosphate  (chloroplast)
   Genes: (ATN13_3G50190 and (ATN13_4G34200 or ATN13_5G53860)) or (ATN13_3G50190 and (ATN13_4G34200 or ATN13_5G53860))

14. O-phospho-L-homoserine phosphate-lyase (adding water;L-threonine-forming), EC 4.2.3.1
   H2O, water + O-Phosphohomoserine → Orthophosphate + L-Threonine  (chloroplast)
   Genes: ATN13_1G65370 or ATN13_4G36970

15. L-threonine ammonia-lyase (2-oxobutanoate-forming), EC 4.3.1.19
   L-Threonine → Ammonia + 2-Oxobutanoate  (chloroplast)
   Genes: ATN13_3G18890

16. L-threonine acetaldehyde-lyase (glycine-forming), EC 4.1.2.48, 4.1.2.5
   L-Threonine ⇌ Glycine + Acetaldehyde  (chloroplast)
   Genes: Potri.013G046400 or Potri.019G018500
   Note: Evidence and GPR from Uniprot or BRENDA

17. p-cumic alcohol:NADP+ oxidoreductase, EC 1.2.1.8
   H2O, water + NADP+ + Betaine aldehyde → NADPH + 2 H+, proton + Betaine  (chloroplast)
   Genes: At1g74920
   Note: Imported from aragem model, gpr from Uniprot

18. L-serine hydro-lyase (adding homocysteine; L-cystathionine-forming), EC 4.2.1.22
   Serine + Homocysteine ⇌ H2O, water + Cystathionine  (chloroplast)
   Genes: GRMZM2G569855_T02.CDS or GRMZM2G155323_T02.CDS or GRMZM2G082185_T01.CDS or GRMZM2G569855_T01.CDS or GRMZM2G155323_T01.CDS
   Note: Evidence and GPR from Uniprot or BRENDA

19. 3-Phosphoserine:2-oxoglutarate aminotransferase, EC 2.6.1.52
   alpha-Ketoglutarate, 2-Oxoglutarate + O-Phosphoserine ⇌ Glutamate + 3-Phosphohydroxypyruvate  (chloroplast)
   Genes: ATN13_2G17690 or ATN13_4G42860

20. D-phosphoglycerate 2,3-phosphomutase, EC 5.4.2.11, 5.4.2.12
   2-Phosphoglycerate ⇌ 3-Phosphoglycerate  (chloroplast)
   Genes: ATN13_1G30680 or ATN13_1G70270

21. H-Ser kinase, EC 2.7.1.39
   Adenosine 5-triphosphate + Homoserine → Adenosine 5-diphosphate + H+, proton + O-Phosphohomoserine  (chloroplast)
   Genes: ATN13_2G17380

22. choline dehydrogenase, EC 1.1.1.1
   NAD+ + Choline → NADH + H+, proton + Betaine aldehyde  (chloroplast)
   Note: Imported from aragem model, gpr from Uniprot